# Biosynthesis of nucleotide sugars - Nitrosopumilus adriaticus
KEGG pathway nin01250
Organism: Nitrosopumilus adriaticus (Prokaryotes > Archaea > Nitrososphaerota > Nitrosopumilus)
Genes are placed on KEGG's reference pathway by orthology. The organism may not use every step.
Class: Pathway map

## dTDP-L-Rha biosynthesis, Glc-1P => dTDP-L-Rha (module M00793, complete in this genome)
(1) D-Glucose 1-phosphate => dTDP-glucose. dTTP + D-Glucose 1-phosphate <=> Diphosphate + dTDP-glucose (R02328, EC 2.7.7.24). Catalysed by glucose-1-phosphate thymidylyltransferase: NADRNF5_2141.
(2) dTDP-glucose => dTDP-4-oxo-6-deoxy-D-glucose. dTDP-glucose <=> dTDP-4-oxo-6-deoxy-D-glucose + H2O (R06513, EC 4.2.1.46). Catalysed by dTDP-glucose 4,6-dehydratase: rmlB (NADRNF5_2132).
(3) dTDP-4-oxo-6-deoxy-D-glucose <=> dTDP-4-dehydro-beta-L-rhamnose (R06514, EC 5.1.3.13). Catalysed by dTDP-4-dehydrorhamnose 3,5-epimerase: rmlC (NADRNF5_2131).
(4) dTDP-4-dehydro-beta-L-rhamnose => dTDP-L-rhamnose. dTDP-L-rhamnose + NADP+ <=> dTDP-4-dehydro-beta-L-rhamnose + NADPH + H+ (R02777, EC 1.1.1.133). Catalysed by dTDP-4-dehydrorhamnose reductase: NADRNF5_2133.

## GDP-Man biosynthesis, Fru-6P => GDP-Man (module M01000, complete in this genome)
(1) D-Fructose 6-phosphate <=> D-Mannose 6-phosphate. D-Mannose 6-phosphate <=> D-Fructose 6-phosphate (R00772, EC 5.3.1.8). Catalysed by glucose/mannose-6-phosphate isomerase: NADRNF5_2113.
(2) D-Mannose 6-phosphate <=> D-Mannose 1-phosphate (R01818, EC 5.4.2.8). Catalysed by phosphomannomutase / phosphoglucomutase: NADRNF5_2036.
(3) D-Mannose 1-phosphate => GDP-mannose. GTP + D-Mannose 1-phosphate <=> Diphosphate + GDP-mannose (R00885, EC 2.7.7.13). Catalysed by mannose-1-phosphate guanylyltransferase: NADRNF5_1640, NADRNF5_1749.

## UDP-GlcNAc biosynthesis, eukaryotes, Fru-6P => UDP-GlcNAc (module M00892, partly present)
(1) D-Fructose 6-phosphate => D-Glucosamine 6-phosphate. L-Glutamine + D-Fructose 6-phosphate <=> L-Glutamate + D-Glucosamine 6-phosphate (R00768, EC 2.6.1.16). Catalysed by glutamine---fructose-6-phosphate transaminase (isomerizing): glmS (NADRNF5_1927).
(2) D-Glucosamine 6-phosphate => N-Acetyl-D-glucosamine 6-phosphate. Acetyl-CoA + D-Glucosamine 6-phosphate <=> CoA + N-Acetyl-D-glucosamine 6-phosphate (R02058, EC 2.3.1.4). Catalysed by glucosamine-phosphate N-acetyltransferase: NADRNF5_1641.
(3) N-Acetyl-D-glucosamine 6-phosphate => N-Acetyl-alpha-D-glucosamine 1-phosphate. Reaction R08193. No gene is listed for this step.
(4) N-Acetyl-alpha-D-glucosamine 1-phosphate => UDP-N-acetyl-alpha-D-glucosamine. Reaction R00416. No gene is listed for this step.

## Further reactions
* UDP-N-acetyl-alpha-D-glucosamine => UDP-2-acetamido-2,6-dideoxy-beta-L-arabino-hexos-4-ulose. UDP-N-acetyl-alpha-D-glucosamine <=> UDP-2-acetamido-2,6-dideoxy-beta-L-arabino-hexos-4-ulose + H2O (R09697, EC 4.2.1.115). Catalysed by UDP-N-acetylglucosamine 4,6-dehydratase: pseB (NADRNF5_2119).
* GDP-mannose => GDP-4-dehydro-6-deoxy-D-mannose. GDP-mannose <=> GDP-4-dehydro-6-deoxy-D-mannose + H2O (R00888, EC 4.2.1.47). Catalysed by GDPmannose 4,6-dehydratase: gmd (NADRNF5_2148).
* alpha-D-Glucose 6-phosphate => D-Glucose 1-phosphate. D-Glucose 1-phosphate <=> alpha-D-Glucose 6-phosphate (R00959, EC 5.4.2.2). Catalysed by phosphomannomutase / phosphoglucomutase: NADRNF5_2036.
* alpha-D-Galactose 1-phosphate => UDP-alpha-D-galactose. UDP-glucose + alpha-D-Galactose 1-phosphate <=> D-Glucose 1-phosphate + UDP-alpha-D-galactose (R00955, EC 2.7.7.12). Catalysed by UDPglucose--hexose-1-phosphate uridylyltransferase: NADRNF5_1643.
* UDP-glucose <=> UDP-alpha-D-galactose (R00291, EC 5.1.3.2). Catalysed by UDP-glucose 4-epimerase: NADRNF5_2114.
* alpha-D-Glucose 6-phosphate <=> D-Fructose 6-phosphate (R13199, EC 5.3.1.9). Catalysed by glucose/mannose-6-phosphate isomerase: NADRNF5_2113.

## Modules complete in this genome
* dTDP-L-Rha biosynthesis, Glc-1P => dTDP-L-Rha (M00793)
* GDP-Man biosynthesis, Fru-6P => GDP-Man (M01000)
